Path2Models BMID000000141786: Valine, leucine and isoleucine biosynthesis
Organism: Streptococcus macedonicus (strain ACA-DC 198)
24 reactions and 13 genes.
The model assigns no subsystems; reactions are grouped by the KEGG pathway of their KEGG reaction, so a group may be only a fragment of its pathway. Arrows are two-way because the pipeline did not curate directions.

reaction | equation | compartment | EC | gene rule | PMID
MNXR15483_i: R03898 | H2O + citraconate(2-) <=> D-erythro-3-methylmalate(2-) | intracellular | 4.2.1.35 | SMA_0701 or SMA_0702 | -
MNXR14719_i: (2R,3S)-3-methylmalate:NAD+ oxidoreductase | NADH(2-) + CO(2) + 2-oxobutanoate <=> D-erythro-3-methylmalate(2-) + NAD(+) | intracellular | 1.1.1.85, 1.1.1.n5 | SMA_0699 | -
MNXR3132_i: 3-Isopropylmalate:NAD+ oxidoreductase | H(+) + NADH(2-) + (2S)-2-isopropyl-3-oxosuccinate(2-) <=> NAD(+) + (2R,3S)-3-isopropylmalate(2-) | intracellular | 1.1.1.85 | SMA_0699 | -
MNXR3133_i: 3-Isopropylmalate hydro-lyase | (2R,3S)-3-isopropylmalate(2-) <=> 2-isopropylmaleate(2-) + H2O | intracellular | 4.2.1.33 | SMA_0701 or SMA_0702 | -
MNXR3134_i: 2-Isopropylmalate hydro-lyase | (2S)-2-isopropylmalate(2-) <=> 2-isopropylmaleate(2-) + H2O | intracellular | 4.2.1.33 | SMA_0701 or SMA_0702 | -
MNXR5732_i: L-leucine:NAD+ oxidoreductase (deaminating) | H(+) + NADH(2-) + NH4(+) + 4-methyl-2-oxopentanoate <=> L-leucine zwitterion + H2O + NAD(+) | intracellular | 1.4.1.9 | SMA_0891 | -
MNXR31792_i: L-Leucine:2-oxoglutarate aminotransferase | 4-methyl-2-oxopentanoate + L-glutamate <=> L-leucine zwitterion + 2-oxoglutarate | intracellular | 2.6.1.42, 2.6.1.6, 2.6.1.67 | SMA_0891 | -
MNXR32586_i: L-Valine:2-oxoglutarate aminotransferase | 3-methyl-2-oxobutanoate + L-glutamate <=> L-valine zwitterion + 2-oxoglutarate | intracellular | 2.6.1.42, 2.6.1.6 | SMA_0891 or SMA_1788 | -
MNXR31743_i: L-Isoleucine:2-oxoglutarate aminotransferase | 2-oxoglutarate + L-isoleucine zwitterion <=> (S)-3-methyl-2-oxovalerate + L-glutamate | intracellular | 2.6.1.42, 2.6.1.67 | SMA_0891 | -
MNXR1536_i: (R)-2,3-Dihydroxy-3-methylpentanoate hydro-lyase | H2O + (S)-3-methyl-2-oxovalerate <=> (2R,3R)-2,3-dihydroxy-3-methylpentanoate | intracellular | 4.2.1.9 | SMA_0333 or SMA_2133 | -
MNXR15892_i: (R)-2,3-Dihydroxy-3-methylpentanoate:NADP+ oxidoreductase (isomerizing) | H(+) + (R)-3-hydroxy-3-methyl-2-oxopentanoate + NADPH <=> (2R,3R)-2,3-dihydroxy-3-methylpentanoate + NADP(+) | intracellular | 1.1.1.86 | SMA_0336 | -
MNXR15675_i: (R)-2,3-Dihydroxy-3-methylbutanoate:NADP+ oxidoreductase (isomerizing) | H(+) + 3-hydroxy-3-methyl-2-oxobutanoate + NADPH <=> NADP(+) + 2,3-dihydroxy-3-methylbutanoate | intracellular | 1.1.1.86 | SMA_0336 | -
MNXR1535_i: 2,3-Dihydroxy-3-methylbutanoate hydro-lyase | 2,3-dihydroxy-3-methylbutanoate <=> H2O + 3-methyl-2-oxobutanoate | intracellular | 4.2.1.9 | SMA_0333 or SMA_2133 | -
MNXR3135_i: acetyl-CoA:3-methyl-2-oxobutanoate C-acetyltransferase (thioester-hydrolysing, carboxymethyl-forming) | H2O + acetyl-CoA(4-) + 3-methyl-2-oxobutanoate <=> H(+) + CoA + (2S)-2-isopropylmalate(2-) | intracellular | 2.3.3.13, 4.1.3.12 | SMA_0698 | -
MNXR5342_i: L-Valine:pyruvate aminotransferase | 3-methyl-2-oxobutanoate + L-alanine zwitterion <=> L-valine zwitterion + pyruvate | intracellular | 2.6.1.66 | SMA_1788 or SMA_0891 | -
MNXR385_i: pyruvate:2-oxobutanoate acetaldehydetransferase (decarboxylating) | H(+) + 2-oxobutanoate + pyruvate <=> (S)-2-hydroxy-2-ethyl-3-oxobutanoate + CO(2) | intracellular | 2.2.1.6, 4.1.3.18 | SMA_0334 or SMA_0335 or SMA_0772 | -
MNXR15893_i: (S)-2-Aceto-2-hydroxybutanoate:NADP+ oxidoreductase (isomerizing) | (S)-2-hydroxy-2-ethyl-3-oxobutanoate <=> (R)-3-hydroxy-3-methyl-2-oxopentanoate | intracellular | 1.1.1.86, 5.4.99.3 | SMA_0336 | -
MNXR392_i: pyruvate:pyruvate acetaldehydetransferase (decarboxylating) | H(+) + 2 pyruvate <=> CO(2) + 2-acetyllactate | intracellular | 2.2.1.6, 4.1.3.18 | SMA_0334 or SMA_0335 or SMA_0772 | -
MNXR6714_i: 2-Acetolactate methylmutase | 3-hydroxy-3-methyl-2-oxobutanoate <=> 2-acetyllactate | intracellular | 1.1.1.86, 5.4.99.3 | SMA_0336 | -
MNXR3962_i: R01652 | H(+) + (2S)-2-isopropyl-3-oxosuccinate(2-) <=> CO(2) + 4-methyl-2-oxopentanoate | intracellular | 1.1.1.85 | SMA_0699 | -
MNXR14818_i: L-Valine:NAD+ oxidoreductase(deaminating) | H(+) + NADH(2-) + NH4(+) + 3-methyl-2-oxobutanoate <=> L-valine zwitterion + H2O + NAD(+) | intracellular | 1.4.1.23, 1.4.1.9 | SMA_0891 or SMA_1788 | -
MNXR14982_i: L-Isoleucine:NAD+ oxidoreductase(deaminating) | H2O + L-isoleucine zwitterion + NAD(+) <=> H(+) + NADH(2-) + NH4(+) + (S)-3-methyl-2-oxovalerate | intracellular | 1.4.1.9 | SMA_0891 | -
MNXR5058_i: L-threonine ammonia-lyase (2-oxobutanoate-forming) | NH4(+) + 2-oxobutanoate <=> L-threonine zwitterion | intracellular | 4.3.1.19 | SMA_0337 | -
MNXR7636_i: (R)-2-Methylmalate hydro-lyase | H2O + citraconate(2-) <=> D-citramalate(2-) | intracellular | 4.2.1.35 | SMA_0701 or SMA_0702 | -

Genes: SMA_0337, SMA_0891, SMA_1788, SMA_0701, SMA_0702, SMA_0699, SMA_0336, SMA_0698, SMA_0333, SMA_2133, SMA_0334, SMA_0335, SMA_0772